One subsystem of BC03LN_87 (blhansen/GEM_method_review), a genome-scale metabolic model of an organism or community that the file does not name: 3 reactions and 2 genes.
The model file names no subsystems; reactions are grouped by the subsystem or pathway that their identifiers have in BiGG, VMH, KEGG or MetaCyc, so a group may be only a fragment of its pathway.

reaction | equation | compartment | EC | gene rule | PMID
catalase | 2 hydrogen peroxide => 2 water + dioxygen | mitochondrion | 1.11.1.21, 1.11.1.6 | HGNC:1516 | -
superoxide dismutase | 2 proton + 2 superoxide => hydrogen peroxide + dioxygen | cytoplasm | 1.15.1.1 | HGNC:11179 | -
hydrogen-peroxide:hydrogen-peroxide oxidoreductase EC:1.11.1.6 | 2 hydrogen peroxide => 2 water + dioxygen | cytoplasm | - | HGNC:1516 | -

Subsystem: ROS Detoxification